Achromobacter xylosoxidans GCA_900009115.1 (cristalzucsd/Achromobacter_xylosoxidans): Intracellular demand
Organism: Achromobacter xylosoxidans
6 reactions.
The model file names no subsystems; reactions are grouped by the subsystem or pathway that their identifiers have in BiGG, VMH, KEGG or MetaCyc, so a group may be only a fragment of its pathway.

Boundary reactions, cytoplasm, leaves the system: S-Adenosyl-4-methylthio-2-oxobutanoate; 5'-deoxyribose; Oxamate; Aminoacetaldehyde; P-Cresol; (2R,4S)-2-methyl-2,3,3,4-tetrahydroxytetrahydrofuran.